Leuconostoc_mesenteroides_subsp_cremoris_ATCC_19254 (opencobra/cobratoolbox): Energy metabolism
Organism: Leuconostoc mesenteroides
7 reactions and 13 genes.

1. ATP synthase (four protons for one ATP)
   4 H+ [extracellular space] + phosphate [cytosol] + ADP [cytosol] → 3 H+ [cytosol] + H2O [cytosol] + ATP [cytosol]
   Genes: 586220.3.peg.1216 and 586220.3.peg.1217 and 586220.3.peg.1218 and 586220.3.peg.1219 and 586220.3.peg.1220 and 586220.3.peg.1221 and 586220.3.peg.1222 and 586220.3.peg.1223

2. cytochrome oxidase bd (ubiquinol-8: 2 protons)
   2 H+ [cytosol] + 0.5 O2 [cytosol] + Ubiquinol-8 [cytosol] → H2O [cytosol] + 2 H+ [extracellular space] + Ubiquinone-8 [cytosol]
   Genes: 586220.3.peg.641 and 586220.3.peg.642 and 586220.3.peg.643 and 586220.3.peg.644

3. hydrogenase (ubiquinone-8: 2 protons)
   2 H+ [cytosol] + Ubiquinone-8 [cytosol] + Hydrogen [cytosol] → 2 H+ [extracellular space] + Ubiquinol-8 [cytosol]
   Genes: 586220.3.peg.644

4. NADH dehydrogenase (ubiquinone-8 )
   H+ + NADH + Ubiquinone-8 → NAD+ + Ubiquinol-8  (cytosol)
   Genes: 586220.3.peg.269

5. NADH dehydrogenase (demethylmenaquinone-8 & 0 protons)
   H+ + NADH + 2-Demethylmenaquinone 8 → NAD+ + 2-Demethylmenaquinol 8  (cytosol)
   Genes: 586220.3.peg.269

6. cytochrome oxidase bd (menaquinol-8: 2 protons)
   2 H+ [cytosol] + 0.5 O2 [cytosol] + Menaquinol 8 [cytosol] → H2O [cytosol] + 2 H+ [extracellular space] + Menaquinone 8 [cytosol]
   Genes: 586220.3.peg.643 and 586220.3.peg.644

7. NADH dehydrogenase (menaquinone-8 & 0 protons)
   H+ + NADH + Menaquinone 8 → NAD+ + Menaquinol 8  (cytosol)
   Genes: 586220.3.peg.269

Genes: 586220.3.peg.1216, 586220.3.peg.1217, 586220.3.peg.1218, 586220.3.peg.1219, 586220.3.peg.1220, 586220.3.peg.1221, 586220.3.peg.1222, 586220.3.peg.1223, 586220.3.peg.641, 586220.3.peg.642, 586220.3.peg.643, 586220.3.peg.644, 586220.3.peg.269